Path2Models BMID000000142106: Tryptophan metabolism
Organism: Lawsonia intracellularis N343
4 reactions and 2 genes.
The model assigns no subsystems; reactions are grouped by the KEGG pathway of their KEGG reaction, so a group may be only a fragment of its pathway. Arrows are two-way because the pipeline did not curate directions.

- 2 H(+) + 2 hydrogen peroxide + 2 superoxide + Cinnavalininate <=> 2 3-hydroxyanthranilate + 4 dioxygen in the intracellular. R02670 (EC 1.11.1.21, 1.11.1.6), encoded by katE.
- H2O + 3-hydroxy-L-kynurenine zwitterion <=> H(+) + L-alanine zwitterion + 3-hydroxyanthranilate in the intracellular. 3-Hydroxy-L-kynurenine hydrolase (EC 3.7.1.3), encoded by LAW_RS02290.
- H(+) + N-formylanthranilate + L-alanine zwitterion <=> N-formyl-L-kynurenine zwitterion + H2O in the intracellular. Formylkynurenine hydrolase (EC 3.7.1.3), encoded by LAW_RS02290.
- H2O + L-kynurenine zwitterion <=> H(+) + anthranilate + L-alanine zwitterion in the intracellular. L-Kynurenine hydrolase (EC 3.7.1.3), encoded by LAW_RS02290.